Cardiolipin Biosynthesis CL(a-13:0/i-12:0/i-22:0/i-12:0) (SMP0045550, PW046456)

Organism: Homo sapiens
Category: Disease

Steps
1. NADH + Dihydroxyacetone phosphate + Hydrogen Ion => NAD + Glycerol 3-phosphate; enzyme: Glycerol-3-phosphate dehydrogenase [NAD(+)], cytoplasmic (GPD1)
2. Anteisotridecanoyl-CoA + Glycerol 3-phosphate => Coenzyme A + LPA(a-13:0/0:0); enzyme: Glycerol-3-phosphate acyltransferase 1, mitochondrial (GPAM)
3. Isododecanoyl-CoA + LPA(a-13:0/0:0) => Coenzyme A + PA(a-13:0/i-12:0); enzyme: 1-acyl-sn-glycerol-3-phosphate acyltransferase epsilon (AGPAT5)
4. PA(a-13:0/i-12:0) + Cytidine triphosphate => CDP-DG(a-13:0/i-12:0) + Pyrophosphate; enzyme: Phosphatidate cytidylyltransferase 2 (CDS2); EC 2.7.7.41
5. CDP-DG(a-13:0/i-12:0) + Glycerol 3-phosphate => Cytidine monophosphate + PGP(a-13:0/i-12:0); enzyme: CDP-diacylglycerol--glycerol-3-phosphate 3-phosphatidyltransferase, mitochondrial (PGS1); EC 2.7.8.5
6. Water + PGP(a-13:0/i-12:0) => PG(a-13:0/i-12:0) + Phosphate; enzyme: Phosphatidylglycerophosphatase and protein-tyrosine phosphatase 1 (PTPMT1)
7. PG(a-13:0/i-12:0) + CDP-DG(i-22:0/i-12:0) => Cytidine monophosphate + CL(a-13:0/i-12:0/i-22:0/i-12:0); enzyme: Cardiolipin synthase (CRLS1)

Linked pathways
Glycolysis via Dihydroxyacetone phosphate

Proteins
Phosphatidate cytidylyltransferase 2 (CDS2, O95674); Cardiolipin synthase (CRLS1, Q9UJA2); CDP-diacylglycerol--glycerol-3-phosphate 3-phosphatidyltransferase, mitochondrial (PGS1, Q32NB8); Glycerol-3-phosphate acyltransferase 1, mitochondrial (GPAM, Q9HCL2); Glycerol-3-phosphate dehydrogenase [NAD(+)], cytoplasmic (GPD1, P21695); Phosphatidylglycerophosphatase and protein-tyrosine phosphatase 1 (PTPMT1, Q8WUK0); 1-acyl-sn-glycerol-3-phosphate acyltransferase epsilon (AGPAT5, Q9NUQ2)

Metabolites
Anteisotridecanoyl-CoA; CDP-DG(a-13:0/i-12:0); CDP-DG(i-22:0/i-12:0); CL(a-13:0/i-12:0/i-22:0/i-12:0); Coenzyme A; Cytidine monophosphate; Cytidine triphosphate; Dihydroxyacetone phosphate; Glycerol 3-phosphate; Hydrogen Ion; Isododecanoyl-CoA; LPA(a-13:0/0:0); NAD; NADH; PA(a-13:0/i-12:0); PG(a-13:0/i-12:0); PGP(a-13:0/i-12:0); Phosphate; Pyrophosphate; Water

Summary
Cardiolipin (CL) is an important component of the inner mitochondrial membrane where it constitutes about 20% of the total lipid composition. It is essential for the optimal function of numerous enzymes that are involved in mitochondrial energy metabolism. (Wikipedia) Cardiolipin biosynthesis occurs mainly in the mitochondria, but there also exists an alternative synthesis route for CDP-diacylglycerol that takes place in the endoplasmic reticulum. This second route may supplement this pathway. All membrane-localized enzymes are coloured dark green in the image. First, dihydroxyacetone phosphate (or glycerone phosphate) from glycolysis is used by the cytosolic enzyme glycerol-3-phosphate dehydrogenase [NAD(+)] to synthesize sn-glycerol 3-phosphate. Second, the mitochondrial outer membrane enzyme glycerol-3-phosphate acyltransferase esterifies an acyl-group to the sn-1 position of sn-glycerol 3-phosphate to form 1-acyl-sn-glycerol 3-phosphate (lysophosphatidic acid or LPA). Third, the enzyme 1-acyl-sn-glycerol-3-phosphate acyltransferase converts LPA into phosphatidic acid (PA or 1,2-diacyl-sn-glycerol 3-phosphate) by esterifying an acyl-group to the sn-2 position of the glycerol backbone. PA is then transferred to the inner mitochondrial membrane to continue cardiolipin synthesis. Fourth, magnesium-dependent phosphatidate cytidylyltransferase catalyzes the conversion of PA into CDP-diacylglycerol. Fifth, CDP-diacylglycerol--glycerol-3-phosphate 3-phosphatidyltransferase synthesizes phosphatidylglycerophosphate (PGP). Sixth, phosphatidylglycerophosphatase and protein-tyrosine phosphatase dephosphorylates PGP to form phosphatidylglycerol (PG). Last, cardiolipin synthase catalyzes the synthesis of cardiolipin by transferring a phosphatidyl group from a second CDP-diacylglycerol to PG. It requires a divalent metal cation cofactor. Newly synthesized cardiolipins undergo remodeling, a process carried out by the enzyme tafazzin. A mutated tafazzin gene disrupts this post-synthetic remodeling and causes Barth syndrome (BTHS), an X-linked human disease (PMID: 16973164). BTHS patients seem to lack acyl specificity and consequently, many potential cardiolipin species can exist (PMID: 16226238).

References
PMID 16678169, PMID 21173190, PMID 22409430, PMID 18238778, PMID 16460752, PMID 24549054, PMID 7772607, PMID 14702039, PMID 17974005